Pathway: Metabolic pathways - Ornithinimicrobium faecis (part 2 of 6)
KEGG pathway ofa01100
Organism: Ornithinimicrobium faecis (Prokaryotes > Bacteria > Actinomycetota > Ornithinimicrobium)
Derived from the reference map by orthology, which does not show that the pathway is active here.

Coenzyme A biosynthesis, pantothenate => CoA (module M00120, complete in this genome)
3. (R)-4'-Phosphopantothenoyl-L-cysteine <=> Pantetheine 4'-phosphate. (R)-4'-Phosphopantothenoyl-L-cysteine <=> Pantetheine 4'-phosphate + CO2 (R03269, EC 4.1.1.36). Catalysed by phosphopantothenoylcysteine decarboxylase / phosphopantothenate---cysteine ligase: NF556_11810.
4. Pantetheine 4'-phosphate <=> Dephospho-CoA. ATP + Pantetheine 4'-phosphate <=> Diphosphate + Dephospho-CoA (R03035, EC 2.7.7.3). Catalysed by pantetheine-phosphate adenylyltransferase: coaD (NF556_13410).
5. Dephospho-CoA <=> CoA. ATP + Dephospho-CoA <=> ADP + CoA (R00130, EC 2.7.1.24). Catalysed by dephospho-CoA kinase: coaE (NF556_11635).

Adenine ribonucleotide biosynthesis, IMP => ADP,ATP (module M00049, complete in this genome)
1. IMP <=> N6-(1,2-Dicarboxyethyl)-AMP. GTP + IMP + L-Aspartate <=> GDP + Orthophosphate + N6-(1,2-Dicarboxyethyl)-AMP (R01135, EC 6.3.4.4). Catalysed by adenylosuccinate synthase: NF556_19165.
2. N6-(1,2-Dicarboxyethyl)-AMP <=> AMP. N6-(1,2-Dicarboxyethyl)-AMP <=> Fumarate + AMP (R01083, EC 4.3.2.2). Catalysed by adenylosuccinate lyase: purB.
3. AMP <=> ADP. ATP + AMP <=> 2 ADP (R00127, EC 2.7.4.3). Catalysed by adenylate kinase: NF556_04550.
4. ADP <=> ATP. ATP + NDP <=> ADP + Nucleoside triphosphate (R00331, EC 2.7.4.6). Catalysed by nucleoside-diphosphate kinase: ndk.

C1-unit interconversion, prokaryotes (module M00140, complete in this genome)
1. Tetrahydrofolate <=> 5,10-Methylenetetrahydrofolate. 5,10-Methylenetetrahydrofolate + Glycine + H2O <=> Tetrahydrofolate + L-Serine (R00945, EC 2.1.2.1). Catalysed by glycine hydroxymethyltransferase: NF556_17335.
2. 5,10-Methylenetetrahydrofolate <=> 5,10-Methenyltetrahydrofolate. 5,10-Methylenetetrahydrofolate + NADP+ <=> 5,10-Methenyltetrahydrofolate + NADPH (R01220, EC 1.5.1.5). Catalysed by methylenetetrahydrofolate dehydrogenase (NADP+) / methenyltetrahydrofolate cyclohydrolase: NF556_14315.
3. 5,10-Methenyltetrahydrofolate <=> 10-Formyltetrahydrofolate. 5,10-Methenyltetrahydrofolate + H2O <=> 10-Formyltetrahydrofolate + H+ (R01655, EC 3.5.4.9). Catalysed by methylenetetrahydrofolate dehydrogenase (NADP+) / methenyltetrahydrofolate cyclohydrolase: NF556_14315.
4. 10-Formyltetrahydrofolate <=> Tetrahydrofolate. Tetrahydrofolate + Formate + ATP <=> ADP + Orthophosphate + 10-Formyltetrahydrofolate (R00943, EC 6.3.4.3). Catalysed by formate--tetrahydrofolate ligase: NF556_18125.

UDP-Glc biosynthesis, Glc => UDP-Glc (module M00549, complete in this genome)
1. alpha-D-Glucose <=> alpha-D-Glucose 6-phosphate. Reaction R01786 (NF556_06840, NF556_08500, NF556_08505), as in step 1 of module M00001. Alternatively: Reaction R02189 (NF556_12200), as in step 1 of module M00001.
2. alpha-D-Glucose 6-phosphate <=> D-Glucose 1-phosphate. D-Glucose 1-phosphate <=> alpha-D-Glucose 6-phosphate (R00959, EC 5.4.2.2). Catalysed by phosphoglucomutase: pgm (NF556_17170).
3. D-Glucose 1-phosphate <=> UDP-glucose. UTP + D-Glucose 1-phosphate <=> Diphosphate + UDP-glucose (R00289, EC 2.7.7.9). Catalysed by UTP--glucose-1-phosphate uridylyltransferase: galU (NF556_18215).

Glycine cleavage system (module M00621, complete in this genome)
1. Glycine + Lipoylprotein <=> [Protein]-S8-aminomethyldihydrolipoyllysine + CO2 (R03425, EC 1.4.4.2). Catalysed by glycine cleavage system P protein (glycine dehydrogenase): gcvP (NF556_10570).
2. [Protein]-S8-aminomethyldihydrolipoyllysine + Tetrahydrofolate <=> Dihydrolipoylprotein + 5,10-Methylenetetrahydrofolate + Ammonia (R04125, EC 2.1.2.10). Catalysed by glycine cleavage system T protein (aminomethyltransferase): gcvT (NF556_08275).
3. Dihydrolipoylprotein <=> Lipoylprotein. Dihydrolipoylprotein + NAD+ <=> Lipoylprotein + NADH + H+ (R03815, EC 1.8.1.4). Catalysed by dihydrolipoyl dehydrogenase: lpdA.
4. From the substrate of step 2: Glycine + Tetrahydrofolate <=> Ammonia + 5,10-Methylenetetrahydrofolate. Glycine + Tetrahydrofolate + NAD+ <=> 5,10-Methylenetetrahydrofolate + Ammonia + CO2 + NADH + H+ (R01221, EC 1.4.1.27). Catalysed by glycine cleavage system P protein (glycine dehydrogenase): gcvP; dihydrolipoyl dehydrogenase: lpdA; glycine cleavage system T protein (aminomethyltransferase): gcvT; glycine cleavage system H protein: gcvH (NF556_10545).

Galactose degradation, Leloir pathway, galactose => alpha-D-glucose-1P (module M00632, complete in this genome)
1. D-Galactose <=> alpha-D-Galactose (R10619, EC 5.1.3.3). Catalysed by aldose 1-epimerase: NF556_18145.
2. alpha-D-Galactose <=> alpha-D-Galactose 1-phosphate. ATP + alpha-D-Galactose <=> ADP + alpha-D-Galactose 1-phosphate (R01092, EC 2.7.1.6). Catalysed by galactokinase: galK (NF556_07155).
3. alpha-D-Galactose 1-phosphate + UDP-glucose <=> UDP-alpha-D-galactose + D-Glucose 1-phosphate. UDP-glucose + alpha-D-Galactose 1-phosphate <=> D-Glucose 1-phosphate + UDP-alpha-D-galactose (R00955, EC 2.7.7.12). Catalysed by UDPglucose--hexose-1-phosphate uridylyltransferase: galT (NF556_07160).
4. UDP-alpha-D-galactose <=> UDP-glucose. UDP-glucose <=> UDP-alpha-D-galactose (R00291, EC 5.1.3.2). Catalysed by UDP-glucose 4-epimerase: galE (NF556_01240), NF556_18540.

Leucine biosynthesis, 2-oxoisovalerate => 2-oxoisocaproate (module M00432, complete in this genome)
1. 3-Methyl-2-oxobutanoic acid + Acetyl-CoA <=> alpha-Isopropylmalate. alpha-Isopropylmalate + CoA <=> Acetyl-CoA + 3-Methyl-2-oxobutanoic acid + H2O (R01213, EC 2.3.3.13). Catalysed by 2-isopropylmalate synthase: leuA (NF556_17495).
2. alpha-Isopropylmalate => (2R,3S)-3-Isopropylmalate. alpha-Isopropylmalate <=> 2-Isopropylmaleate + H2O (R03968, EC 4.2.1.33). Catalysed by 3-isopropylmalate/(R)-2-methylmalate dehydratase large subunit: leuC (NF556_17480); 3-isopropylmalate/(R)-2-methylmalate dehydratase small subunit: leuD (NF556_17485). Then: (2R,3S)-3-Isopropylmalate <=> 2-Isopropylmaleate + H2O (R04001, EC 4.2.1.33). Catalysed by 3-isopropylmalate/(R)-2-methylmalate dehydratase large subunit: leuC; 3-isopropylmalate/(R)-2-methylmalate dehydratase small subunit: leuD.
3. (2R,3S)-3-Isopropylmalate <=> 4-Methyl-2-oxopentanoate. (2R,3S)-3-Isopropylmalate + NAD+ <=> (2S)-2-Isopropyl-3-oxosuccinate + NADH + H+ (R04426, EC 1.1.1.85). Catalysed by 3-isopropylmalate dehydrogenase: NF556_17475. Then: 4-Methyl-2-oxopentanoate + CO2 <=> (2S)-2-Isopropyl-3-oxosuccinate (R01652). Non-enzymatic.

Lipoic acid biosynthesis, plants and bacteria, octanoyl-ACP => dihydrolipoyl-E2/H (module M00881, complete in this genome)
1. Octanoyl-[acp] <=> [Lipoyl-carrier protein E2]-N6-octanoyl-L-lysine. Octanoyl-[acp] + Lipoyl-carrier protein E2 <=> [Lipoyl-carrier protein E2]-N6-octanoyl-L-lysine + Acyl-carrier protein (R12427, EC 2.3.1.181). Catalysed by lipoyl(octanoyl) transferase: lipB (NF556_08225).
2. [Lipoyl-carrier protein E2]-N6-octanoyl-L-lysine <=> Enzyme N6-(dihydrolipoyl)lysine. [Lipoyl-carrier protein E2]-N6-octanoyl-L-lysine + [Fe-S] cluster scaffold protein carrying a [4Fe-4S]2+ cluster + 2 S-Adenosyl-L-methionine + 2 Reduced [2Fe-2S] ferredoxin + 8 H+ <=> Enzyme N6-(dihydrolipoyl)lysine + [Fe-S] cluster scaffold protein + 2 Hydrogen sulfide + 4 Fe2+ + 2 L-Methionine + 2 5'-Deoxyadenosine + 2 Oxidized [2Fe-2S] ferredoxin (R12423, EC 2.8.1.8). Catalysed by lipoyl synthase: lipA (NF556_08140).
3. From the substrate of step 1: Octanoyl-[acp] <=> [Glycine cleavage system H]-N6-octanoyl-L-lysine. Octanoyl-[acp] + Glycine cleavage system H <=> [Glycine cleavage system H]-N6-octanoyl-L-lysine + Acyl-carrier protein (R12428, EC 2.3.1.181). Catalysed by lipoyl(octanoyl) transferase: lipB.
4. [Glycine cleavage system H]-N6-octanoyl-L-lysine <=> Dihydrolipoylprotein. [Glycine cleavage system H]-N6-octanoyl-L-lysine + [Fe-S] cluster scaffold protein carrying a [4Fe-4S]2+ cluster + 2 S-Adenosyl-L-methionine + 2 Reduced [2Fe-2S] ferredoxin + 8 H+ <=> Dihydrolipoylprotein + [Fe-S] cluster scaffold protein + 2 Hydrogen sulfide + 4 Fe2+ + 2 L-Methionine + 2 5'-Deoxyadenosine + 2 Oxidized [2Fe-2S] ferredoxin (R12424, EC 2.8.1.8). Catalysed by lipoyl synthase: lipA.

Proline metabolism (module M00972, complete in this genome)
1. L-Ornithine <=> L-Glutamate 5-semialdehyde. L-Ornithine + 2-Oxoglutarate <=> L-Glutamate 5-semialdehyde + L-Glutamate (R00667, EC 2.6.1.13). Catalysed by ornithine--oxo-acid transaminase: rocD (NF556_04235).
2. L-Glutamate 5-semialdehyde <=> (S)-1-Pyrroline-5-carboxylate. L-Glutamate 5-semialdehyde <=> (S)-1-Pyrroline-5-carboxylate + H2O (R03314). Non-enzymatic.
3. (S)-1-Pyrroline-5-carboxylate <=> L-Proline. L-Proline + NAD+ <=> (S)-1-Pyrroline-5-carboxylate + NADH + H+ (R01248, EC 1.5.1.2). Catalysed by pyrroline-5-carboxylate reductase: proC (NF556_18570). Alternatively: L-Proline + NADP+ <=> (S)-1-Pyrroline-5-carboxylate + NADPH + H+ (R01251, EC 1.5.1.2). Catalysed by pyrroline-5-carboxylate reductase: proC.
4. L-Proline <=> (S)-1-Pyrroline-5-carboxylate. L-Proline + Quinone <=> (S)-1-Pyrroline-5-carboxylate + Hydroquinone (R01253, EC 1.5.5.2). Catalysed by proline dehydrogenase: NF556_18575.

Guanine ribonucleotide degradation, GMP => Urate (module M00959, complete in this genome)
1. GMP <=> Guanosine. GMP + H2O <=> Guanosine + Orthophosphate (R01227, EC 3.1.3.5). Catalysed by 5'-nucleotidase: NF556_00650; 5'-nucleotidase: NF556_19310; 5'/3'-nucleotidase: NF556_00545.
2. Guanosine <=> Guanine. Guanosine + Orthophosphate <=> Guanine + alpha-D-Ribose 1-phosphate (R02147, EC 2.4.2.1). Catalysed by purine-nucleoside phosphorylase: NF556_14100; purine-nucleoside phosphorylase: deoD; purine-nucleoside/S-methyl-5'-thioadenosine phosphorylase / adenosine deaminase: pgeF.
3. Guanine <=> Xanthine. Guanine + H2O <=> Xanthine + Ammonia (R01676, EC 3.5.4.3). Catalysed by guanine deaminase: NF556_20520.
4. Xanthine <=> Urate. Reaction R02103 (NF556_05005, xdhB), as in step 1 of module M00546.

Proline biosynthesis, glutamate => proline (module M00015, complete in this genome)
1. L-Glutamate <=> L-Glutamyl 5-phosphate. ATP + L-Glutamate <=> ADP + L-Glutamyl 5-phosphate (R00239, EC 2.7.2.11). Catalysed by glutamate 5-kinase: proB (NF556_12910).
2. L-Glutamyl 5-phosphate <=> L-Glutamate 5-semialdehyde. L-Glutamate 5-semialdehyde + Orthophosphate + NADP+ <=> L-Glutamyl 5-phosphate + NADPH + H+ (R03313, EC 1.2.1.41). Catalysed by glutamate-5-semialdehyde dehydrogenase: NF556_12905.
3. L-Glutamate 5-semialdehyde <=> (S)-1-Pyrroline-5-carboxylate. L-Glutamate 5-semialdehyde <=> (S)-1-Pyrroline-5-carboxylate + H2O (R03314). Non-enzymatic.
4. (S)-1-Pyrroline-5-carboxylate <=> L-Proline. Reaction R01251 (proC), as in step 3 of module M00972.

Propanoyl-CoA metabolism, propanoyl-CoA => succinyl-CoA (module M00741, complete in this genome)
1. Propanoyl-CoA <=> (S)-Methylmalonyl-CoA. ATP + Propanoyl-CoA + HCO3- <=> ADP + Orthophosphate + (S)-Methylmalonyl-CoA (R01859, EC 6.4.1.3). Catalysed by acetyl-CoA/propionyl-CoA/long-chain acyl-CoA carboxylase, biotin carboxylase, biotin carboxyl carrier protein: NF556_05390; propionyl-CoA/long-chain acyl-CoA carboxylase carboxyl transferase subunit: NF556_05585; acyl-CoA carboxylase epsilon subunit: NF556_05580.
2. (S)-Methylmalonyl-CoA <=> (R)-Methylmalonyl-CoA. (R)-Methylmalonyl-CoA <=> (S)-Methylmalonyl-CoA (R02765, EC 5.1.99.1). Catalysed by methylmalonyl-CoA/ethylmalonyl-CoA epimerase: mce (NF556_17220).
3. (R)-Methylmalonyl-CoA <=> Succinyl-CoA (R00833, EC 5.4.99.2). Catalysed by methylmalonyl-CoA mutase: NF556_05640, scpA (NF556_05645); methylmalonyl-CoA mutase, N-terminal domain: NF556_15215.

Pyruvate oxidation, pyruvate => acetyl-CoA (module M00307, complete in this genome)
1. Pyruvate + Thiamin diphosphate => 2-(alpha-Hydroxyethyl)thiamine diphosphate. Pyruvate + Thiamin diphosphate <=> 2-(alpha-Hydroxyethyl)thiamine diphosphate + CO2 (R00014, EC 1.2.4.1, 2.2.1.6). Catalysed by pyruvate dehydrogenase E1 component: aceE (NF556_12360); acetolactate synthase I/II/III large subunit: NF556_02645, NF556_05325; acetolactate synthase I/III small subunit: ilvN.
2. 2-(alpha-Hydroxyethyl)thiamine diphosphate + Enzyme N6-(lipoyl)lysine <=> [Dihydrolipoyllysine-residue acetyltransferase] S-acetyldihydrolipoyllysine + Thiamin diphosphate (R03270, EC 1.2.4.1). Catalysed by pyruvate dehydrogenase E1 component: aceE.
3. [Dihydrolipoyllysine-residue acetyltransferase] S-acetyldihydrolipoyllysine => Acetyl-CoA + Enzyme N6-(dihydrolipoyl)lysine. Acetyl-CoA + Enzyme N6-(dihydrolipoyl)lysine <=> CoA + [Dihydrolipoyllysine-residue acetyltransferase] S-acetyldihydrolipoyllysine (R02569, EC 2.3.1.12). Catalysed by pyruvate dehydrogenase E2 component (dihydrolipoyllysine-residue acetyltransferase): sucB (NF556_08250).
* Alternative to steps 1-3: Pyruvate <=> Acetyl-CoA. Pyruvate + CoA + NAD+ <=> Acetyl-CoA + CO2 + NADH + H+ (R00209, EC 1.2.1.104). Catalysed by pyruvate dehydrogenase E1 component: aceE; dihydrolipoyl dehydrogenase: lpdA; pyruvate dehydrogenase E2 component (dihydrolipoyllysine-residue acetyltransferase): sucB. Alternatively: 2 Reduced ferredoxin + Acetyl-CoA + CO2 + 2 H+ <=> 2 Oxidized ferredoxin + Pyruvate + CoA (R01196, EC 1.2.7.11). Catalysed by 2-oxoglutarate/2-oxoacid ferredoxin oxidoreductase subunit alpha: NF556_04055; 2-oxoglutarate/2-oxoacid ferredoxin oxidoreductase subunit beta: NF556_04050.
4. Enzyme N6-(dihydrolipoyl)lysine <=> Enzyme N6-(lipoyl)lysine. Reaction R07618 (lpdA), as in step 3 of module M00011.

Arginine biosynthesis, ornithine => arginine (module M00844, complete in this genome)
1. Carbamoyl phosphate + L-Ornithine <=> L-Citrulline. Carbamoyl phosphate + L-Ornithine <=> Orthophosphate + L-Citrulline (R01398, EC 2.1.3.3). Catalysed by ornithine carbamoyltransferase: NF556_18085.
2. L-Citrulline + L-Aspartate <=> N-(L-Arginino)succinate. ATP + L-Citrulline + L-Aspartate <=> AMP + Diphosphate + N-(L-Arginino)succinate (R01954, EC 6.3.4.5). Catalysed by argininosuccinate synthase: argG (NF556_02530).
3. N-(L-Arginino)succinate <=> L-Arginine + Fumarate. N-(L-Arginino)succinate <=> Fumarate + L-Arginine (R01086, EC 4.3.2.1). Catalysed by argininosuccinate lyase: argH (NF556_12100).

GDP-Man biosynthesis, Fru-6P => GDP-Man (module M01000, complete in this genome)
1. D-Fructose 6-phosphate <=> D-Mannose 6-phosphate. D-Mannose 6-phosphate <=> D-Fructose 6-phosphate (R00772, EC 5.3.1.8). Catalysed by mannose-1-phosphate guanylyltransferase / mannose-6-phosphate isomerase: NF556_03430.
2. D-Mannose 6-phosphate <=> D-Mannose 1-phosphate (R01818, EC 5.4.2.8). Catalysed by phosphomannomutase: NF556_13975, NF556_14105.
3. D-Mannose 1-phosphate <=> GDP-mannose. GTP + D-Mannose 1-phosphate <=> Diphosphate + GDP-mannose (R00885, EC 2.7.7.13). Catalysed by mannose-1-phosphate guanylyltransferase: NF556_14265; mannose-1-phosphate guanylyltransferase / mannose-6-phosphate isomerase: NF556_03430.

Cysteine biosynthesis, serine => cysteine (module M00021, complete in this genome)
1. L-Serine <=> O-Acetyl-L-serine. L-Serine + Acetyl-CoA <=> O-Acetyl-L-serine + CoA (R00586, EC 2.3.1.30). Catalysed by serine O-acetyltransferase: cysE (NF556_01860).
2. O-Acetyl-L-serine + Hydrogen sulfide <=> L-Cysteine. O-Acetyl-L-serine + Hydrogen sulfide <=> L-Cysteine + Acetate (R00897, EC 2.5.1.47). Catalysed by cysteine synthase: cysK (NF556_01855).

Phosphate acetyltransferase-acetate kinase pathway, acetyl-CoA => acetate (module M00579, complete in this genome)
1. Acetyl-CoA <=> Acetyl phosphate. Acetyl-CoA + Orthophosphate <=> CoA + Acetyl phosphate (R00230, EC 2.3.1.8). Catalysed by phosphate acetyltransferase: pta (NF556_10120).
2. Acetyl phosphate <=> Acetate. ATP + Acetate <=> ADP + Acetyl phosphate (R00315, EC 2.7.2.1). Catalysed by acetate kinase: NF556_10115.

UDP-ManNAcA biosynthesis, UDP-GlcNAc => UDP-ManNAcA (module M01014, complete in this genome)
1. UDP-N-acetyl-alpha-D-glucosamine <=> UDP-N-acetyl-D-mannosamine (R00420, EC 5.1.3.14). Catalysed by UDP-N-acetylglucosamine 2-epimerase (non-hydrolysing): wecB (NF556_09375), wecB (NF556_19755).
2. UDP-N-acetyl-D-mannosamine <=> UDP-N-acetyl-D-mannosaminouronate. UDP-N-acetyl-D-mannosamine + 2 NAD+ + H2O <=> UDP-N-acetyl-D-mannosaminouronate + 2 NADH + 2 H+ (R03317, EC 1.1.1.336). Catalysed by UDP-N-acetyl-D-mannosaminuronic acid dehydrogenase: wecC (NF556_19770), wecC (NF556_19800).

Reductive citrate cycle (Arnon-Buchanan cycle) (module M00173, partly present)
1. Acetyl-CoA <=> Pyruvate. Reaction R01196 (NF556_04055, NF556_04050), as in the alternative to steps 1-3 of module M00307.
2. Pyruvate <=> Phosphoenolpyruvate. ATP + Pyruvate + H2O <=> AMP + Phosphoenolpyruvate + Orthophosphate (R00199, EC 2.7.9.2). Catalysed by pyruvate, water dikinase: NF556_06515. Alternatively: ATP + Pyruvate + Orthophosphate <=> AMP + Phosphoenolpyruvate + Diphosphate (R00206, EC 2.7.9.1). Catalysed by pyruvate, orthophosphate dikinase: ppdK (NF556_13795).
3. Phosphoenolpyruvate <=> Oxaloacetate. Orthophosphate + Oxaloacetate <=> H2O + Phosphoenolpyruvate + CO2 (R00345, EC 4.1.1.31). Catalysed by phosphoenolpyruvate carboxylase: ppc (NF556_14930).
4. Oxaloacetate <=> (S)-Malate. Reaction R00342 (NF556_14305), as in step 7 of module M00011.
5. (S)-Malate <=> Fumarate. Reaction R01082 (NF556_04710, NF556_17540), as in step 6 of module M00011.
6. Fumarate <=> Succinate. Reaction R02164 (NF556_18050, NF556_18045), as in step 5 of module M00011.
7. Succinate <=> Succinyl-CoA. Reaction R00405 (sucD, sucC), as in step 4 of module M00011.
8. Succinyl-CoA <=> 2-Oxoglutarate. Reaction R01197 (NF556_04055, NF556_04050), as in the alternative to steps 1-2 of module M00011.
9. 2-Oxoglutarate <=> Isocitrate. Reaction R00267 (NF556_14300), as in step 3 of module M00010.
10. Isocitrate <=> cis-Aconitate. Reaction R01900 (NF556_09035), as in step 2 of module M00010.
11. cis-Aconitate <=> Citrate. Reaction R01325 (NF556_09035), as in step 2 of module M00010.
12. Citrate <=> (3S)-Citryl-CoA. Reaction R01322. No gene is listed for this step.
13. (3S)-Citryl-CoA <=> Oxaloacetate + Acetyl-CoA. Reaction R00354. No gene is listed for this step.

Tetrahydrofolate biosynthesis, GTP => THF (module M00126, partly present)
1. GTP <=> Formamidopyrimidine nucleoside triphosphate. GTP + H2O <=> Formamidopyrimidine nucleoside triphosphate (R00428, EC 3.5.4.16). Catalysed by GTP cyclohydrolase IA: folE (NF556_09080), folE (NF556_18705).
2. Formamidopyrimidine nucleoside triphosphate <=> 2,5-Diaminopyrimidine nucleoside triphosphate. Formamidopyrimidine nucleoside triphosphate + H2O <=> 2,5-Diaminopyrimidine nucleoside triphosphate + Formate (R05046, EC 3.5.4.16). Catalysed by GTP cyclohydrolase IA: folE.
3. 2,5-Diaminopyrimidine nucleoside triphosphate <=> 2,5-Diamino-6-(5'-triphosphoryl-3',4'-trihydroxy-2'-oxopentyl)-amino-4-oxopyrimidine (R05048, EC 3.5.4.16). Catalysed by GTP cyclohydrolase IA: folE.
4. 2,5-Diamino-6-(5'-triphosphoryl-3',4'-trihydroxy-2'-oxopentyl)-amino-4-oxopyrimidine <=> 7,8-Dihydroneopterin 3'-triphosphate. 7,8-Dihydroneopterin 3'-triphosphate + H2O <=> 2,5-Diamino-6-(5'-triphosphoryl-3',4'-trihydroxy-2'-oxopentyl)-amino-4-oxopyrimidine (R04639, EC 3.5.4.16). Catalysed by GTP cyclohydrolase IA: folE.
5. 7,8-Dihydroneopterin 3'-triphosphate <=> Dihydroneopterin phosphate. Reaction R04638. No gene is listed for this step.
6. Dihydroneopterin phosphate <=> 7,8-Dihydroneopterin. Reaction R04621. No gene is listed for this step.
7. 7,8-Dihydroneopterin <=> 6-(Hydroxymethyl)-7,8-dihydropterin. 7,8-Dihydroneopterin <=> Glycolaldehyde + 6-(Hydroxymethyl)-7,8-dihydropterin (R03504, EC 4.1.2.25). Catalysed by dihydroneopterin aldolase / 2-amino-4-hydroxy-6-hydroxymethyldihydropteridine diphosphokinase: folK (NF556_18695).
8. 6-(Hydroxymethyl)-7,8-dihydropterin <=> 6-Hydroxymethyl-7,8-dihydropterin diphosphate. ATP + 6-(Hydroxymethyl)-7,8-dihydropterin <=> AMP + 6-Hydroxymethyl-7,8-dihydropterin diphosphate (R03503, EC 2.7.6.3). Catalysed by dihydroneopterin aldolase / 2-amino-4-hydroxy-6-hydroxymethyldihydropteridine diphosphokinase: folK.
9. From the product of step 7: 6-(Hydroxymethyl)-7,8-dihydropterin <=> Dihydropteroate. 6-(Hydroxymethyl)-7,8-dihydropterin + 4-Aminobenzoate <=> Dihydropteroate + H2O (R03066, EC 2.5.1.15). Catalysed by dihydropteroate synthase: folP (NF556_18700).
10. From the product of step 8: 6-Hydroxymethyl-7,8-dihydropterin diphosphate <=> Dihydropteroate. 6-Hydroxymethyl-7,8-dihydropterin diphosphate + 4-Aminobenzoate <=> Diphosphate + Dihydropteroate (R03067, EC 2.5.1.15). Catalysed by dihydropteroate synthase: folP.
11. Dihydropteroate <=> Dihydrofolate. ATP + Dihydropteroate + L-Glutamate <=> ADP + Orthophosphate + Dihydrofolate (R02237, EC 6.3.2.12, 6.3.2.17). Catalysed by dihydrofolate synthase / folylpolyglutamate synthase: NF556_15040.
12. Dihydrofolate <=> Tetrahydrofolate. Tetrahydrofolate + NAD+ <=> Dihydrofolate + NADH + H+ (R00936, EC 1.5.1.3). Catalysed by dihydrofolate reductase: NF556_14810. Alternatively: Tetrahydrofolate + NADP+ <=> Dihydrofolate + NADPH + H+ (R00939, EC 1.5.1.3). Catalysed by dihydrofolate reductase: NF556_14810.

Lysine biosynthesis, succinyl-DAP pathway, aspartate => lysine (module M00016, partly present)
1. L-Aspartate <=> 4-Phospho-L-aspartate. Reaction R00480 (NF556_12240, NF556_14695), as in step 1 of module M00017.
2. 4-Phospho-L-aspartate <=> L-Aspartate 4-semialdehyde. Reaction R02291 (NF556_14700), as in step 2 of module M00017.
3. L-Aspartate 4-semialdehyde <=> (2S,4S)-4-Hydroxy-2,3,4,5-tetrahydrodipicolinate. L-Aspartate 4-semialdehyde + Pyruvate <=> (2S,4S)-4-Hydroxy-2,3,4,5-tetrahydrodipicolinate + H2O (R10147, EC 4.3.3.7). Catalysed by 4-hydroxy-tetrahydrodipicolinate synthase: dapA (NF556_06645).
4. (2S,4S)-4-Hydroxy-2,3,4,5-tetrahydrodipicolinate <=> 2,3,4,5-Tetrahydrodipicolinate. 2,3,4,5-Tetrahydrodipicolinate + NAD+ + H2O <=> (2S,4S)-4-Hydroxy-2,3,4,5-tetrahydrodipicolinate + NADH + H+ (R04198, EC 1.17.1.8). Catalysed by 4-hydroxy-tetrahydrodipicolinate reductase: NF556_06650. Alternatively: 2,3,4,5-Tetrahydrodipicolinate + NADP+ + H2O <=> (2S,4S)-4-Hydroxy-2,3,4,5-tetrahydrodipicolinate + NADPH + H+ (R04199, EC 1.17.1.8). Catalysed by 4-hydroxy-tetrahydrodipicolinate reductase: NF556_06650.
5. 2,3,4,5-Tetrahydrodipicolinate <=> N-Succinyl-2-L-amino-6-oxoheptanedioate. Succinyl-CoA + 2,3,4,5-Tetrahydrodipicolinate + H2O <=> CoA + N-Succinyl-2-L-amino-6-oxoheptanedioate (R04365, EC 2.3.1.117). Catalysed by 2,3,4,5-tetrahydropyridine-2,6-dicarboxylate N-succinyltransferase: NF556_06640.
6. N-Succinyl-2-L-amino-6-oxoheptanedioate <=> N-Succinyl-LL-2,6-diaminoheptanedioate. N-Succinyl-LL-2,6-diaminoheptanedioate + 2-Oxoglutarate <=> N-Succinyl-2-L-amino-6-oxoheptanedioate + L-Glutamate (R04475, EC 2.6.1.17). Catalysed by N-succinyldiaminopimelate aminotransferase: NF556_13255.
7. N-Succinyl-LL-2,6-diaminoheptanedioate <=> LL-2,6-Diaminoheptanedioate. N-Succinyl-LL-2,6-diaminoheptanedioate + H2O <=> Succinate + LL-2,6-Diaminoheptanedioate (R02734, EC 3.5.1.18). Catalysed by succinyl-diaminopimelate desuccinylase: NF556_01575, dapE (NF556_05045).
8. LL-2,6-Diaminoheptanedioate <=> meso-2,6-Diaminoheptanedioate. Reaction R02735. No gene is listed for this step.
9. meso-2,6-Diaminoheptanedioate <=> L-Lysine. meso-2,6-Diaminoheptanedioate <=> L-Lysine + CO2 (R00451, EC 4.1.1.20). Catalysed by diaminopimelate decarboxylase: NF556_06630, lysA (NF556_06765).

Heme biosynthesis, plants and bacteria, glutamate => heme (module M00121, partly present)
1. L-Glutamate <=> L-Glutamyl-tRNA(Glu). tRNA(Glu) + L-Glutamate + ATP <=> L-Glutamyl-tRNA(Glu) + Diphosphate + AMP (R05578, EC 6.1.1.17). Catalysed by glutamyl-tRNA synthetase: gltX (NF556_13505).
2. L-Glutamyl-tRNA(Glu) <=> (S)-4-Amino-5-oxopentanoate. Reaction R04109 (NF556_18520), as in step 1 of module M00926.
3. (S)-4-Amino-5-oxopentanoate <=> 5-Aminolevulinate. Reaction R02272 (NF556_00225, hemL), as in step 2 of module M00926.
4. 5-Aminolevulinate <=> Porphobilinogen. Reaction R00036 (hemB), as in step 3 of module M00926.
5. Porphobilinogen <=> Hydroxymethylbilane. Reaction R00084 (hemC), as in step 4 of module M00926.
6. Hydroxymethylbilane <=> Uroporphyrinogen III. Reaction R03165 (NF556_18510), as in step 5 of module M00926.
7. Uroporphyrinogen III <=> Coproporphyrinogen III. Reaction R03197 (hemE), as in step 6 of module M00926.
8. Coproporphyrinogen III <=> Protoporphyrinogen IX. Reaction R03220 or R06895. No gene is listed for this step.
9. Protoporphyrinogen IX <=> Protoporphyrin. Protoporphyrinogen IX + 3 Oxygen <=> Protoporphyrin + 3 Hydrogen peroxide (R03222, EC 1.3.3.4). Catalysed by protoporphyrinogen/coproporphyrinogen III oxidase: hemG.
10. Protoporphyrin <=> Heme. Protoporphyrin + Fe2+ <=> Heme + 2 H+ (R00310, EC 4.98.1.1). Catalysed by protoporphyrin/coproporphyrin ferrochelatase: NF556_08965.

Deoxyribonucleotide biosynthesis, ADP/GDP/CDP/UDP => dATP/dGTP/dCTP/dUTP (module M00053, partly present)
1. ADP <=> dADP. dADP + Thioredoxin disulfide + H2O <=> Thioredoxin + ADP (R02017, EC 1.17.4.1). Catalysed by ribonucleoside-diphosphate reductase alpha chain: NF556_06220.
2. dADP <=> dATP. ATP + dADP <=> ADP + dATP (R01137, EC 2.7.4.6). Catalysed by nucleoside-diphosphate kinase: ndk.
3. New starting compound: GDP <=> dGDP. dGDP + Thioredoxin disulfide + H2O <=> GDP + Thioredoxin (R02019, EC 1.17.4.1). Catalysed by ribonucleoside-diphosphate reductase alpha chain: NF556_06220.
4. dGDP <=> dGTP. ATP + dGDP <=> ADP + dGTP (R01857, EC 2.7.4.6). Catalysed by nucleoside-diphosphate kinase: ndk.
5. New starting compound: CDP <=> dCDP. dCDP + Thioredoxin disulfide + H2O <=> Thioredoxin + CDP (R02024, EC 1.17.4.1). Catalysed by ribonucleoside-diphosphate reductase alpha chain: NF556_06220.
6. dCDP <=> dCTP. ATP + dCDP <=> ADP + dCTP (R02326, EC 2.7.4.6). Catalysed by nucleoside-diphosphate kinase: ndk.
7. New starting compound: UDP <=> dUDP. dUDP + Thioredoxin disulfide + H2O <=> Thioredoxin + UDP (R02018, EC 1.17.4.1). Catalysed by ribonucleoside-diphosphate reductase alpha chain: NF556_06220.
8. dUDP <=> dUTP. ATP + dUDP <=> ADP + dUTP (R02331, EC 2.7.4.6). Catalysed by nucleoside-diphosphate kinase: ndk.

Leucine degradation, leucine => acetoacetate + acetyl-CoA (module M00036, partly present)
1. L-Leucine <=> 4-Methyl-2-oxopentanoate. L-Leucine + 2-Oxoglutarate <=> 4-Methyl-2-oxopentanoate + L-Glutamate (R01090, EC 2.6.1.42). Catalysed by branched-chain amino acid aminotransferase: NF556_10125, NF556_16975.
2. 4-Methyl-2-oxopentanoate + Enzyme N6-(lipoyl)lysine => [Dihydrolipoyllysine-residue (2-methylpropanoyl)transferase] S-(3-methylbutanoyl)dihydrolipoyllysine. 4-Methyl-2-oxopentanoate + Thiamin diphosphate <=> 3-Methyl-1-hydroxybutyl-ThPP + CO2 (R07601, EC 1.2.4.4). Catalysed by 2-oxoisovalerate dehydrogenase E1 component subunit alpha: pdhA (NF556_01400), pdhA (NF556_19875); 2-oxoisovalerate dehydrogenase E1 component subunit beta: NF556_01405, NF556_19880. Then: 3-Methyl-1-hydroxybutyl-ThPP + Enzyme N6-(lipoyl)lysine <=> [Dihydrolipoyllysine-residue (2-methylpropanoyl)transferase] S-(3-methylbutanoyl)dihydrolipoyllysine + Thiamin diphosphate (R07602, EC 1.2.4.4). Catalysed by 2-oxoisovalerate dehydrogenase E1 component subunit alpha: pdhA; 2-oxoisovalerate dehydrogenase E1 component subunit beta: NF556_01405, NF556_19880.
3. [Dihydrolipoyllysine-residue (2-methylpropanoyl)transferase] S-(3-methylbutanoyl)dihydrolipoyllysine <=> 3-Methylbutanoyl-CoA + Enzyme N6-(dihydrolipoyl)lysine. 3-Methylbutanoyl-CoA + Enzyme N6-(dihydrolipoyl)lysine <=> CoA + [Dihydrolipoyllysine-residue (2-methylpropanoyl)transferase] S-(3-methylbutanoyl)dihydrolipoyllysine (R04097, EC 2.3.1.168). Catalysed by 2-oxoisovalerate dehydrogenase E2 component (dihydrolipoyl transacylase): NF556_01410, NF556_19885.
4. Enzyme N6-(dihydrolipoyl)lysine <=> Enzyme N6-(lipoyl)lysine. Reaction R07618 (lpdA), as in step 3 of module M00011.
5. From the product of step 3: 3-Methylbutanoyl-CoA <=> 3-Methylcrotonyl-CoA. 3-Methylbutanoyl-CoA + FAD <=> 3-Methylcrotonyl-CoA + FADH2 (R04095, EC 1.3.8.7). Catalysed by acyl-CoA dehydrogenase: NF556_02250.
6. 3-Methylcrotonyl-CoA <=> 3-Methylglutaconyl-CoA. Reaction R04138. No gene is listed for this step.
7. 3-Methylglutaconyl-CoA <=> (S)-3-Hydroxy-3-methylglutaryl-CoA. (S)-3-Hydroxy-3-methylglutaryl-CoA <=> 3-Methylglutaconyl-CoA + H2O (R02085, EC 4.2.1.18). Catalysed by methylglutaconyl-CoA hydratase: NF556_15895.
8. (S)-3-Hydroxy-3-methylglutaryl-CoA <=> Acetoacetate. (S)-3-Hydroxy-3-methylglutaryl-CoA <=> Acetyl-CoA + Acetoacetate (R01360, EC 4.1.3.4). Catalysed by hydroxymethylglutaryl-CoA lyase: NF556_03850, NF556_07675.

C5 isoprenoid biosynthesis, non-mevalonate pathway (module M00096, partly present)
1. D-Glyceraldehyde 3-phosphate + Pyruvate <=> 1-Deoxy-D-xylulose 5-phosphate. Pyruvate + D-Glyceraldehyde 3-phosphate <=> 1-Deoxy-D-xylulose 5-phosphate + CO2 (R05636, EC 2.2.1.7). Catalysed by 1-deoxy-D-xylulose-5-phosphate synthase: dxs (NF556_09115).
2. 1-Deoxy-D-xylulose 5-phosphate <=> 2-C-Methyl-D-erythritol 4-phosphate. 2-C-Methyl-D-erythritol 4-phosphate + NADP+ <=> 1-Deoxy-D-xylulose 5-phosphate + NADPH + H+ (R05688, EC 1.1.1.267). Catalysed by 1-deoxy-D-xylulose-5-phosphate reductoisomerase: dxr (NF556_13170).
3. 2-C-Methyl-D-erythritol 4-phosphate <=> 4-(Cytidine 5'-diphospho)-2-C-methyl-D-erythritol. 2-C-Methyl-D-erythritol 4-phosphate + CTP <=> 4-(Cytidine 5'-diphospho)-2-C-methyl-D-erythritol + Diphosphate (R05633, EC 2.7.7.60). Catalysed by 2-C-methyl-D-erythritol 4-phosphate cytidylyltransferase: ispD (NF556_03485).
4. 4-(Cytidine 5'-diphospho)-2-C-methyl-D-erythritol <=> 2-Phospho-4-(cytidine 5'-diphospho)-2-C-methyl-D-erythritol. 4-(Cytidine 5'-diphospho)-2-C-methyl-D-erythritol + ATP <=> 2-Phospho-4-(cytidine 5'-diphospho)-2-C-methyl-D-erythritol + ADP (R05634, EC 2.7.1.148). Catalysed by 4-diphosphocytidyl-2-C-methyl-D-erythritol kinase: NF556_18005.
5. 2-Phospho-4-(cytidine 5'-diphospho)-2-C-methyl-D-erythritol <=> 2-C-Methyl-D-erythritol 2,4-cyclodiphosphate. 2-Phospho-4-(cytidine 5'-diphospho)-2-C-methyl-D-erythritol <=> 2-C-Methyl-D-erythritol 2,4-cyclodiphosphate + CMP (R05637, EC 4.6.1.12). Catalysed by 2-C-methyl-D-erythritol 2,4-cyclodiphosphate synthase: ispF (NF556_03495).
6. 2-C-Methyl-D-erythritol 2,4-cyclodiphosphate <=> 1-Hydroxy-2-methyl-2-butenyl 4-diphosphate. 2-C-Methyl-D-erythritol 2,4-cyclodiphosphate + 2 Reduced ferredoxin <=> 1-Hydroxy-2-methyl-2-butenyl 4-diphosphate + H2O + 2 Oxidized ferredoxin (R08689, EC 1.17.7.1). Catalysed by (E)-4-hydroxy-3-methylbut-2-enyl-diphosphate synthase: ispG (NF556_13160). Alternatively: 1-Hydroxy-2-methyl-2-butenyl 4-diphosphate + H2O + Oxidized flavodoxin <=> 2-C-Methyl-D-erythritol 2,4-cyclodiphosphate + Reduced flavodoxin (R10859, EC 1.17.7.3). Catalysed by (E)-4-hydroxy-3-methylbut-2-enyl-diphosphate synthase: ispG.
7. 1-Hydroxy-2-methyl-2-butenyl 4-diphosphate <=> Isopentenyl diphosphate. 1-Hydroxy-2-methyl-2-butenyl 4-diphosphate + 2 Reduced ferredoxin + 2 H+ <=> Isopentenyl diphosphate + 2 Oxidized ferredoxin + H2O (R05884, EC 1.17.7.4). Catalysed by 4-hydroxy-3-methylbut-2-en-1-yl diphosphate reductase: NF556_04775.
8. Isopentenyl diphosphate <=> Dimethylallyl diphosphate. Reaction R01123. No gene is listed for this step.

De novo pyrimidine biosynthesis, glutamine (+ PRPP) => UMP (module M00051, partly present)
1. L-Glutamine <=> Carbamoyl phosphate. 2 ATP + L-Glutamine + HCO3- + H2O <=> 2 ADP + Orthophosphate + L-Glutamate + Carbamoyl phosphate (R00575, EC 6.3.5.5). Catalysed by carbamoyl-phosphate synthase large subunit: carB (NF556_11845); carbamoyl-phosphate synthase small subunit: carA (NF556_11850).
2. Carbamoyl phosphate <=> N-Carbamoyl-L-aspartate. Carbamoyl phosphate + L-Aspartate <=> Orthophosphate + N-Carbamoyl-L-aspartate (R01397, EC 2.1.3.2). Catalysed by aspartate carbamoyltransferase catalytic subunit: NF556_11860.
3. N-Carbamoyl-L-aspartate <=> (S)-Dihydroorotate. (S)-Dihydroorotate + H2O <=> N-Carbamoyl-L-aspartate (R01993, EC 3.5.2.3). Catalysed by dihydroorotase: NF556_11855.
4. (S)-Dihydroorotate <=> Orotate. (S)-Dihydroorotate + Quinone <=> Orotate + Hydroquinone (R01868, EC 1.3.5.2). Catalysed by dihydroorotate dehydrogenase: NF556_14260. Alternatively: (S)-Dihydroorotate + NAD+ <=> Orotate + H+ + NADH (R01869, EC 1.3.1.14). Catalysed by dihydroorotate dehydrogenase (NAD+) catalytic subunit: NF556_11835, NF556_15515.
5. Orotate + 5-Phospho-alpha-D-ribose 1-diphosphate <=> Orotidine 5'-phosphate. Orotidine 5'-phosphate + Diphosphate <=> Orotate + 5-Phospho-alpha-D-ribose 1-diphosphate (R01870, EC 2.4.2.10). Catalysed by orotate phosphoribosyltransferase: pyrE (NF556_19210).
6. Orotidine 5'-phosphate <=> UMP. Orotidine 5'-phosphate <=> UMP + CO2 (R00965, EC 4.1.1.23). Catalysed by orotidine-5'-phosphate decarboxylase: pyrF (NF556_11830).

Menaquinone biosynthesis, chorismate (+ polyprenyl-PP) => menaquinol (module M00116, partly present)
1. Chorismate <=> Isochorismate (R01717, EC 5.4.4.2). Catalysed by menaquinone-specific isochorismate synthase: NF556_03915.
2. Isochorismate <=> 2-Succinyl-5-enolpyruvyl-6-hydroxy-3-cyclohexene-1-carboxylate. Isochorismate + 2-Oxoglutarate <=> 2-Succinyl-5-enolpyruvyl-6-hydroxy-3-cyclohexene-1-carboxylate + CO2 (R08165, EC 2.2.1.9). Catalysed by 2-succinyl-5-enolpyruvyl-6-hydroxy-3-cyclohexene-1-carboxylate synthase: menD (NF556_03870).
3. 2-Succinyl-5-enolpyruvyl-6-hydroxy-3-cyclohexene-1-carboxylate <=> (1R,6R)-6-Hydroxy-2-succinylcyclohexa-2,4-diene-1-carboxylate. Reaction R08166. No gene is listed for this step.
4. (1R,6R)-6-Hydroxy-2-succinylcyclohexa-2,4-diene-1-carboxylate <=> 2-Succinylbenzoate. 2-Succinylbenzoate + H2O <=> (1R,6R)-6-Hydroxy-2-succinylcyclohexa-2,4-diene-1-carboxylate (R04031, EC 4.2.1.113). Catalysed by o-succinylbenzoate synthase: NF556_18415.
5. 2-Succinylbenzoate <=> 2-Succinylbenzoyl-CoA. ATP + 2-Succinylbenzoate + CoA <=> AMP + Diphosphate + 2-Succinylbenzoyl-CoA (R04030, EC 6.2.1.26). Catalysed by o-succinylbenzoate---CoA ligase: NF556_18440.
6. 2-Succinylbenzoyl-CoA <=> 1,4-Dihydroxy-2-naphthoyl-CoA. 2-Succinylbenzoyl-CoA <=> 1,4-Dihydroxy-2-naphthoyl-CoA + H2O (R07263, EC 4.1.3.36). Catalysed by naphthoate synthase: NF556_15325, NF556_18425.
7. 1,4-Dihydroxy-2-naphthoyl-CoA <=> 1,4-Dihydroxy-2-naphthoate. Reaction R07262. No gene is listed for this step.
8. 1,4-Dihydroxy-2-naphthoate + all-trans-Polyprenyl diphosphate <=> Demethylmenaquinol. all-trans-Polyprenyl diphosphate + 1,4-Dihydroxy-2-naphthoate <=> Demethylmenaquinol + Diphosphate + CO2 (R10757, EC 2.5.1.74). Catalysed by 1,4-dihydroxy-2-naphthoate polyprenyltransferase: NF556_18450.
9. Demethylmenaquinol <=> Menaquinol. Demethylmenaquinol + S-Adenosyl-L-methionine <=> Menaquinol + S-Adenosyl-L-homocysteine (R09736, EC 2.1.1.163). Catalysed by demethylmenaquinone methyltransferase / 2-methoxy-6-polyprenyl-1,4-benzoquinol methylase: NF556_03920.

Shikimate pathway, phosphoenolpyruvate + erythrose-4P => chorismate (module M00022, partly present)
1. Phosphoenolpyruvate + D-Erythrose 4-phosphate <=> 2-Dehydro-3-deoxy-D-arabino-heptonate 7-phosphate. Phosphoenolpyruvate + D-Erythrose 4-phosphate + H2O <=> 2-Dehydro-3-deoxy-D-arabino-heptonate 7-phosphate + Orthophosphate (R01826, EC 2.5.1.54). Catalysed by 3-deoxy-7-phosphoheptulonate synthase: NF556_08530, NF556_10955.
2. 2-Dehydro-3-deoxy-D-arabino-heptonate 7-phosphate <=> 3-Dehydroquinate. 2-Dehydro-3-deoxy-D-arabino-heptonate 7-phosphate <=> 3-Dehydroquinate + Orthophosphate (R03083, EC 4.2.3.4). Catalysed by 3-dehydroquinate synthase: aroB (NF556_11905).
3. 3-Dehydroquinate <=> 3-Dehydroshikimate. 3-Dehydroquinate <=> 3-Dehydroshikimate + H2O (R03084, EC 4.2.1.10). Catalysed by 3-dehydroquinate dehydratase II: NF556_11885.
4. 3-Dehydroshikimate <=> Shikimate. Reaction R02413. No gene is listed for this step.
5. Shikimate <=> Shikimate 3-phosphate. ATP + Shikimate <=> ADP + Shikimate 3-phosphate (R02412, EC 2.7.1.71). Catalysed by shikimate kinase: NF556_11910.
